M2_S150.asm1 (Gibbons-Lab/2023_cdiff_venturelli): ATP-driven transport
Organism: an organism or community that the file does not name
13 reactions and 25 genes.
The model file names no subsystems; reactions are grouped by the subsystem or pathway that their identifiers have in BiGG, VMH, KEGG or MetaCyc, so a group may be only a fragment of its pathway.

1. L-arginine transport via ABC system, EC 3.6.3.21
   L-Arginine [extracellular space] + ATP [cytosol] + H2O [cytosol] → ADP [cytosol] + L-Arginine [cytosol] + H+ [cytosol] + Phosphate [cytosol]
   Genes: M2_S150_k141_100_57 or M2_S150_k141_100_58 or M2_S150_k141_114_554 or M2_S150_k141_92_40 or M2_S150_k141_92_63 or M2_S150_k141_92_64 or (M2_S150_k141_100_173 and M2_S150_k141_100_59)

2. L-asparagine transport via ABC system
   L-Asparagine [extracellular space] + ATP [cytosol] + H2O [cytosol] → ADP [cytosol] + L-Asparagine [cytosol] + H+ [cytosol] + Phosphate [cytosol]
   Genes: M2_S150_k141_100_57 or M2_S150_k141_100_58 or M2_S150_k141_114_554 or M2_S150_k141_92_63 or M2_S150_k141_92_64

3. Glycine transport via ABC system
   ATP [cytosol] + Glycine [extracellular space] + H2O [cytosol] → ADP [cytosol] + Glycine [cytosol] + H+ [cytosol] + Phosphate [cytosol]
   Genes: M2_S150_k141_100_57 or M2_S150_k141_100_58 or M2_S150_k141_114_554 or M2_S150_k141_92_63 or M2_S150_k141_92_64

4. L-lysine transport via ABC system, EC 3.6.3.21
   ATP [cytosol] + H2O [cytosol] + L-Lysine [extracellular space] → ADP [cytosol] + H+ [cytosol] + L-Lysine [cytosol] + Phosphate [cytosol]
   Genes: M2_S150_k141_100_57 or M2_S150_k141_100_58 or M2_S150_k141_114_554 or M2_S150_k141_92_63 or M2_S150_k141_92_64

5. NAabc
   ATP [cytosol] + H2O [cytosol] + Sodium [extracellular space] → ADP [cytosol] + H+ [cytosol] + Sodium [cytosol] + Phosphate [cytosol]
   Genes: M2_S150_k141_11_15 or M2_S150_k141_121_114 or M2_S150_k141_121_115 or M2_S150_k141_121_69

6. NO3abc
   ATP [cytosol] + H2O [cytosol] + Nitrate [extracellular space] → ADP [cytosol] + H+ [cytosol] + Nitrate [cytosol] + Phosphate [cytosol]
   Genes: M2_S150_k141_114_359 or M2_S150_k141_114_363 or (M2_S150_k141_130_34 and M2_S150_k141_130_35 and M2_S150_k141_130_36) or (M2_S150_k141_16_138 and M2_S150_k141_16_139 and M2_S150_k141_92_146) or (M2_S150_k141_92_224 and M2_S150_k141_92_225 and M2_S150_k141_92_226)

7. PHEabc
   ATP [cytosol] + H2O [cytosol] + L-Phenylalanine [extracellular space] → ADP [cytosol] + H+ [cytosol] + L-Phenylalanine [cytosol] + Phosphate [cytosol]
   Genes: M2_S150_k141_100_57 or M2_S150_k141_100_58 or M2_S150_k141_114_554 or M2_S150_k141_92_63 or M2_S150_k141_92_64

8. PPATabc
   ATP [cytosol] + H2O [cytosol] + Phosphonate [extracellular space] → ADP [cytosol] + H+ [cytosol] + Phosphate [cytosol] + Phosphonate [cytosol]
   Genes: M2_S150_k141_129_120 or M2_S150_k141_129_121

9. L-serine transport via ABC system
   ATP [cytosol] + H2O [cytosol] + L-Serine [extracellular space] → ADP [cytosol] + H+ [cytosol] + Phosphate [cytosol] + L-Serine [cytosol]
   Genes: M2_S150_k141_100_57 or M2_S150_k141_100_58 or M2_S150_k141_114_554 or M2_S150_k141_92_63 or M2_S150_k141_92_64

10. TAGabc
   ATP [cytosol] + H2O [cytosol] + D-Tagaturonate [extracellular space] → ADP [cytosol] + 2 H+ [cytosol] + Phosphate [cytosol] + D-Tagaturonate [cytosol]

11. L-threonine transport via ABC system
   ATP [cytosol] + H2O [cytosol] + L-Threonine [extracellular space] → ADP [cytosol] + H+ [cytosol] + Phosphate [cytosol] + L-Threonine [cytosol]
   Genes: M2_S150_k141_100_57 or M2_S150_k141_100_58 or M2_S150_k141_114_554 or M2_S150_k141_92_63 or M2_S150_k141_92_64

12. TRPabc
   ATP [cytosol] + H2O [cytosol] + L-Tryptophan [extracellular space] → ADP [cytosol] + H+ [cytosol] + Phosphate [cytosol] + L-Tryptophan [cytosol]
   Genes: M2_S150_k141_100_57 or M2_S150_k141_100_58 or M2_S150_k141_114_554 or M2_S150_k141_92_63 or M2_S150_k141_92_64

13. TYRabc
   ATP [cytosol] + H2O [cytosol] + L-Tyrosine [extracellular space] → ADP [cytosol] + H+ [cytosol] + Phosphate [cytosol] + L-Tyrosine [cytosol]
   Genes: M2_S150_k141_100_57 or M2_S150_k141_100_58 or M2_S150_k141_114_554 or M2_S150_k141_92_63 or M2_S150_k141_92_64

Genes: M2_S150_k141_100_57, M2_S150_k141_100_58, M2_S150_k141_114_554, M2_S150_k141_92_40, M2_S150_k141_92_63, M2_S150_k141_92_64, M2_S150_k141_100_173, M2_S150_k141_100_59, M2_S150_k141_11_15, M2_S150_k141_121_114, M2_S150_k141_121_115, M2_S150_k141_121_69, M2_S150_k141_114_359, M2_S150_k141_114_363, M2_S150_k141_130_34, M2_S150_k141_130_35, M2_S150_k141_130_36, M2_S150_k141_16_138, M2_S150_k141_16_139, M2_S150_k141_92_146, M2_S150_k141_92_224, M2_S150_k141_92_225, M2_S150_k141_92_226, M2_S150_k141_129_120, M2_S150_k141_129_121